D-glucarate degradation I in an organism or community that the file does not name
Subsystem of filtered-Reactions.tbl (DriesClose/Validation-PaRMMoSaHN), a genome-scale metabolic model of an organism or community that the file does not name. It holds 3 reactions and 2 genes.

reaction | equation | compartment | EC | gene rule | PMID
(R)-Glycerate:NAD+ oxidoreductase | H+ + Tartronate semialdehyde + NADH => NAD + Glycerate | cytosol | 1.1.1.60 | EABAIN_12165 | -
ATP:(R)-glycerate 2-phosphotransferase | ATP + Glycerate => H+ + ADP + 2-Phospho-D-glycerate | cytosol | 2.7.1.31 | EABAIN_04605 | -
(R)-Glycerate:NADP+ oxidoreductase | H+ + Tartronate semialdehyde + NADPH => NADP + Glycerate | cytosol | 1.1.1.60 | EABAIN_12165 | -

Genes: EABAIN_12165, EABAIN_04605